Valine, leucine and isoleucine degradation in Yarrowia lipolytica CLIB122
Subsystem of blankName (SysBioChalmers/Yarrowia_Multifactor), a genome-scale metabolic model of Yarrowia lipolytica CLIB122. It holds 6 reactions and 6 genes.

- NAD + CoA + 4-methyl-2-oxopentanoate => NADH + CO2 + 3-methylbutanoyl-CoA in the mitochondrion. 4-methyl-2-oxopentanoate dehydrogenase, no gene assigned.
- FAD + 3-methylbutanoyl-CoA => FADH2 + 3-methylcrotonyl-CoA in the mitochondrion. 3-methylbutanoyl-CoA dehydrogenase;, encoded by YALI0D08690g and YALI0F05038g and YALI0D20768g and YALI0D23815g.
- ATP + bicarbonate + 3-methylcrotonyl-CoA => phosphate + ADP + 3-methylglutaconyl-CoA in the mitochondrion. 3-methylcrotonyl-CoA carboxylase, encoded by YALI0D12573g.
- H2O + 3-methylglutaconyl-CoA => 3-hydroxy-3-methylglutaryl-CoA in the mitochondrion. 3-methylglutaconyl-CoA dehydratase, encoded by YALI0B14619g.
- NAD + 3-methyl-2-oxobutanoate + CoA => NADH + CO2 + 2-methylpropanoyl-CoA in the mitochondrion. 3-methyl-2-oxopentanoate dehydrogenase, encoded by YALI0D08690g and YALI0F05038g and YALI0D20768g and YALI0D23815g.
- NAD + CoA + (S)-3-methyl-2-oxopentanoate => NADH + CO2 + (S)-2-methylbutanoyl-CoA in the mitochondrion. (S)3-methyl-2-oxopentanoate dehydrogenase, encoded by YALI0D08690g and YALI0F05038g and YALI0D20768g and YALI0D23815g.

Genes: YALI0D08690g, YALI0F05038g, YALI0D20768g, YALI0D23815g, YALI0D12573g, YALI0B14619g